Pentose and glucuronate interconversions in Saccharomyces cerevisiae S288C
Subsystem of Model Exported from COBRA Toolbox (hongzhonglu/yeast_GEM_multi_omics_analysis), a genome-scale metabolic model of Saccharomyces cerevisiae S288C. It holds 5 reactions and 1 gene.

- H+ + L-arabinose + NADPH -> L-arabinitol + NADP(+) in the cytoplasm. arabinose reductase, encoded by GRE3.
- L-arabinitol + NAD -> H+ + NADH + L-xylulose in the cytoplasm. L-arabinitol:NAD+ 4-oxidoreductase (L-xylulose-forming), no gene assigned.
- H+ + NADPH + L-xylulose <-> NADP(+) + xylitol in the cytoplasm. Xylitol:NADP+ 4-oxidoreductase (L-xylulose-forming), no gene assigned.
- D-xylose + H+ + NADPH -> NADP(+) + xylitol in the cytoplasm. xylose reductase, encoded by GRE3.
- NAD + D-arabinitol -> D-xylulose + H+ + NADH in the cytoplasm. D-arabinitol:NAT 4-oxidoreductase, no gene assigned.